Amino acid metabolism: Valine, Leucine and Isoleucine biosynthesis in an organism or community that the file does not name
Subsystem of SRR9206206.asm1 (Gibbons-Lab/2021_microbiome_course_data), a genome-scale metabolic model of an organism or community that the file does not name. It holds 3 reactions and 3 genes.
The model file names no subsystems; reactions are grouped by the subsystem or pathway that their identifiers have in BiGG, VMH, KEGG or MetaCyc, so a group may be only a fragment of its pathway.

1. Acetolactate synthase (step 2)
   2-(alpha-Hydroxyethyl)thiamine diphosphate + Pyruvate -> (S)-2-Acetolactate + Thiamine diphosphate  (cytosol)
   Genes: k141_615_66 or k141_954_30

2. Ketol-acid reductoisomerase
   (S)-2-Aceto-2-hydroxybutanoate -> (R)-3-Hydroxy-3-methyl-2-oxopentanoate  (cytosol)
   Genes: k141_615_69

3. Ketol-acid reductoisomerase, (R)-2,3-Dihydroxy-3-methylpentanoate forming
   (R)-3-Hydroxy-3-methyl-2-oxopentanoate + H+ + NADPH -> (R)-2,3-Dihydroxy-3-methylpentanoate + NADP+  (cytosol)
   Genes: k141_615_69